Cysteine and methionine metabolism in Latilactobacillus curvatus
Subsystem of Lactobacillus curvatus strain RI-124 (Tjmoutinho/Lactobacillus), a genome-scale metabolic model of Latilactobacillus curvatus. It holds 5 reactions and 4 genes.
The model file names no subsystems; reactions are grouped by the subsystem or pathway that their identifiers have in BiGG, VMH, KEGG or MetaCyc, so a group may be only a fragment of its pathway.

- H2O + 5-Methylthioadenosine <-> Adenine + 5-Methylthio-D-ribose in the cytosol. Methylthioadenosine methylthioribohydrolase (EC 3.2.2.16, 3.2.2.9), encoded by 28038__SBML_DOTSBML_DOT__peg.915 and 28038__SBML_DOTSBML_DOT__peg.915.
- H2O + S-Adenosyl-homocysteine <-> Adenine + S-Ribosylhomocysteine in the cytosol. S-Adenosyl-L-homocysteine homocysteinylribohydrolase (EC 3.2.2.9), encoded by 28038__SBML_DOTSBML_DOT__peg.915 and 28038__SBML_DOTSBML_DOT__peg.915.
- H2O + ATP + L-Methionine -> Phosphate + PPi + S-Adenosyl-L-methionine + H+ in the cytosol. ATP:L-methionine S-adenosyltransferase (EC 2.5.1.6), encoded by 28038__SBML_DOTSBML_DOT__peg.780.
- NAD + 3-Mercaptolactate <-> NADH + H+ + Mercaptopyruvate in the cytosol. 3-Mercaptolactate:NAD+ oxidoreductase (EC 1.1.1.27), encoded by 28038__SBML_DOTSBML_DOT__peg.282.
- H2O + S-Adenosyl-homocysteine <-> Homocysteine + Adenosine in the cytosol. S-Adenosyl-L-homocysteine hydrolase (EC 3.3.1.1), encoded by 28038__SBML_DOTSBML_DOT__peg.145.

Genes: 28038__SBML_DOTSBML_DOT__peg.915, 28038__SBML_DOTSBML_DOT__peg.780, 28038__SBML_DOTSBML_DOT__peg.282, 28038__SBML_DOTSBML_DOT__peg.145